One subsystem of Path2Models BMID000000142075, a genome-scale metabolic model of Mycoplasma wenyonii (strain Massachusetts): 6 reactions and 5 genes.
The model assigns no subsystems; reactions are grouped by the KEGG pathway of their KEGG reaction, so a group may be only a fragment of its pathway. Arrows are two-way because the pipeline did not curate directions.

1. D-fructose-1,6-bisphosphate D-glyceraldehyde-3-phosphate-lyase (glycerone-phosphate-forming), EC 4.1.2.13
   D-fructofuranose 1,6-bisphosphate(4-) ⇌ D-glyceraldehyde 3-phosphate + glycerone phosphate  (intracellular)
   Genes: WEN_02110

2. 2-Phospho-D-glycerate 2,3-phosphomutase, EC 5.4.2.1, 5.4.2.4
   3-phospho-D-glycerate ⇌ 2-phospho-D-glycerate  (intracellular)
   Genes: WEN_00955

3. 2-phospho-D-glycerate hydro-lyase (phosphoenolpyruvate-forming), EC 4.2.1.11
   H2O + phosphoenolpyruvate ⇌ 2-phospho-D-glycerate  (intracellular)
   Genes: WEN_01200

4. ATP:D-fructose-6-phosphate 1-phosphotransferase, EC 2.7.1.11
   H(+) + D-fructofuranose 1,6-bisphosphate(4-) + ADP ⇌ ATP + beta-D-fructofuranose 6-phosphate(2-)  (intracellular)
   Genes: WEN_01205

5. D-Fructose-1,6-bisphosphate 1-phosphohydrolase, EC 3.1.3.11
   H2O + D-fructofuranose 1,6-bisphosphate(4-) ⇌ beta-D-fructofuranose 6-phosphate(2-) + phosphate  (intracellular)
   Genes: WEN_01205

6. ATP:pyruvate,water phosphotransferase, EC 2.7.9.2
   H2O + pyruvate + ATP ⇌ 2 H(+) + AMP + phosphoenolpyruvate + phosphate  (intracellular)
   Genes: WEN_01210

Genes: WEN_02110, WEN_01200, WEN_00955, WEN_01205, WEN_01210

Subsystem: Methane metabolism